AGORA2 Helicobacter pylori GAM270ASi: Zeatin biosynthesis
Organism: Helicobacter pylori GAM270ASi
3 reactions and 3 genes.
Reactions are grouped by the subsystem they have in other AGORA2 strains.

reaction | equation | compartment | EC | gene rule | PMID
2-Isopentenyl-diphosphate:ATP delta2-isopentenyltransferase | ATP + Dimethylallyl diphosphate + H+ <-> Isopentenyladenosine-5-triphosphate + Diphosphate | cytoplasm | - | WP_001960233.1 or HMPREF1423_RS07525 | -
O-Acetyl-L-serine acetate-lyase (adding N6-substituted adenine) | O-Acetyl-L-serine + trans-Zeatin <-> Acetate + H+ + Lupinate | cytoplasm | - | WP_001959266.1 | -
2-Isopentenyl-diphosphate:ADP delta2-isopentenyltransferase | ADP + Dimethylallyl diphosphate + H+ <-> Isopnetenyladenosine-5-diphosphate + Diphosphate | cytoplasm | - | WP_001960233.1 or HMPREF1423_RS07525 | -